Gut microbiome atlas model msp_1584: Pyruvate metabolism
Organism: Pseudoflavonifractor capillosus (metagenomic species pangenome msp_1584)
13 reactions.
The model file names no subsystems; reactions are grouped by the subsystem or pathway that their identifiers have in BiGG, VMH, KEGG or MetaCyc, so a group may be only a fragment of its pathway.

reaction | equation | compartment | EC | gene rule | PMID
rxn00151: ATP:pyruvate,orthophosphate phosphotransferase | PPi + AMP + Phosphoenolpyruvate -> ATP + Phosphate + Pyruvate + H+ | cytosol | 2.7.9.1 | - | -
rxn00152: Pyruvate:oxygen 2-oxidoreductase (phosphorylating) | O2 + Phosphate + Pyruvate + 2 H+ -> CO2 + H2O2 + Acetylphosphate | cytosol | 1.2.3.3 | - | -
rxn00157: Acetyl-CoA:formate C-acetyltransferase | CoA + Pyruvate -> Acetyl-CoA + Formate | cytosol | 2.3.1.54 | - | -
rxn00677: Acetyl-CoA:propanoate CoA-transferase | Acetyl-CoA + Propionate <-> Acetate + Propionyl-CoA | cytosol | 2.8.3.1 | - | -
rxn00159: (S)-Malate:NADP+ oxidoreductase(oxaloacetate-decarboxylating) | NAD + L-Malate <-> NADH + CO2 + Pyruvate | cytosol | 1.1.1.38, 1.1.1.39, 1.1.1.40, 4.1.1.3 | - | -
rxn00161: (S)-Malate:NADP+ oxidoreductase(oxaloacetate-decarboxylating) | NADP + L-Malate <-> NADPH + CO2 + Pyruvate | cytosol | 1.1.1.38, 1.1.1.39, 1.1.1.40, 4.1.1.3 | - | -
rxn00500: (R)-Lactate:NAD+ oxidoreductase | NADH + Pyruvate + H+ -> NAD + D-Lactate | cytosol | 1.1.1.28 | - | -
rxn00162: Oxaloacetate carboxy-lyase | Oxaloacetate + H+ -> CO2 + Pyruvate | cytosol | 4.1.1.3 | - | -
rxn00176: Acetyl adenylate:CoA ligase (AMP-forming) | CoA + Acetyl adenylate -> AMP + Acetyl-CoA | cytosol | 6.2.1.1 | - | -
rxn00226: Acetate:CoA ligase (AMP-forming) | PPi + Acetyl adenylate -> ATP + Acetate + H+ | cytosol | 6.2.1.1 | - | -
rxn01274: S-(2-Hydroxyacyl)glutathione hydrolase | H2O + (R)-S-Lactoylglutathione -> GSH + H+ + D-Lactate | cytosol | 3.1.2.6 | - | -
rxn01667: NTP:pyruvate O2-phosphotransferase | Phosphoenolpyruvate + NDP -> Pyruvate + NTP | cytosol | 2.7.1.40 | - | -
rxn01834: (R)-S-Lactoylglutathione methylglyoxal-lyase (isomerizing) | (R)-S-Lactoylglutathione -> GSH + 2-Oxopropanal | cytosol | 4.4.1.5 | - | -